Generated by homology with MetaCyc database (JunGeng/Microbiota-D3): photosynthetic 3-hydroxybutanoate biosynthesis (engineered)
Organism: Streptococcus thermophilus JIM 8232
3 reactions and 3 genes.

1. enolase;phosphoglycerate enolase;phosphopyruvate hydratase (2PGADEHYDRAT-RXN), EC 4.2.1.11
   2-phospho-D-glycerate <-> phosphoenolpyruvate + H2O  (system)
   Genes: WP_011680939.1

2. pyruvate kinase (PEPDEPHOS-RXN), EC 2.7.1.40
   ADP + phosphoenolpyruvate + H+ -> ATP + pyruvate  (system)
   Genes: WP_014621699.1

3. pyruvate dehydrogenase (PYRUVDEH-RXN)
   CoA + NAD+ + pyruvate -> acetyl-CoA + CO2 + NADH  (system)
   Genes: H0506_RS04970 [WP_002950819.1]